One subsystem of SRR9275386.asm1 (Gibbons-Lab/2021_microbiome_course_data), a genome-scale metabolic model of an organism or community that the file does not name: 3 reactions and 3 genes.
The model file names no subsystems; reactions are grouped by the subsystem or pathway that their identifiers have in BiGG, VMH, KEGG or MetaCyc, so a group may be only a fragment of its pathway.

1. Anthranilate synthase 2, EC 4.1.3.27
   Chorismate + Ammonium => Anthranilate + H2O + H+ + Pyruvate  (cytosol)
   Genes: k141_218_45 or k141_218_46 or (k141_218_45 and k141_218_46)
   KEGG R00985; MetaNetX MNXR95844

2. L-Arogenate hydro-lyase, EC 4.2.1.51, 4.2.1.91
   L-Arogenate => CO2 + H2O + L-Phenylalanine  (cytosol)
   Genes: k141_213_41
   Rhea 12536, 12537; KEGG R00691; MetaNetX MNXR95958

3. C4HP
   3-(4-Hydroxyphenyl)pyruvate + H+ <=> 4-Hydroxyphenylacetaldehyde + CO2  (cytosol)

Genes: k141_218_45, k141_218_46, k141_213_41

Subsystem: Phenylalanine, tyrosine and tryptophan biosynthesis